ec042 (PaulineGHG/aucomana): glycolysis V (Pyrococcus)
Organism: an organism or community that the file does not name
7 reactions and 14 genes.

- 2-phospho-D-glycerate <-> H2O + phosphoenolpyruvate in the cytosol. enolase, encoded by (EC042_1728) or (EC042_2978).
- H+ + phosphoenolpyruvate + ADP -> pyruvate + ATP in the cytosol. pyruvate kinase II, encoded by (EC042_1843) or (EC042_2021).
- H2O + ATP + pyruvate <-> 2 H+ + phosphate + phosphoenolpyruvate + AMP in the cytosol. phosphoenolpyruvate synthase (pyruvate, water dikinase (PEP synthase), encoded by EC042_1869.
- 2-phospho-D-glycerate <-> 3-phospho-D-glycerate in the cytosol. 2,3-bisphosphoglycerate-independent phosphoglycerate mutase, encoded by (EC042_0775) or (EC042_3922) or (EC042_4892).
- β-D-fructose 1,6-bisphosphate <-> glycerone phosphate + D-glyceraldehyde 3-phosphate in the cytosol. fructose-bisphosphate aldolase class 1, encoded by (EC042_2328) or (EC042_2329) or (EC042_3134) or (EC042_1939).
- D-glyceraldehyde 3-phosphate <-> glycerone phosphate in the cytosol. triosephosphate isomerase, encoded by EC042_4293.
- D-glucopyranose 6-phosphate <-> β-D-fructofuranose 6-phosphate in the cytosol. glucose-6-phosphate isomerase, encoded by EC042_4395.

Genes: EC042_1728, EC042_2978, EC042_0775, EC042_3922, EC042_4892, EC042_2328, EC042_2329, EC042_3134, EC042_1939, EC042_1843, EC042_2021, EC042_1869, EC042_4395, EC042_4293